Transport, periplasmatic in Klebsiella pneumoniae subsp pneumoniae 12 3578 (part 2 of 3)
Subsystem of AGORA2 Klebsiella pneumoniae subsp pneumoniae 12 3578, a genome-scale metabolic model of Klebsiella pneumoniae subsp pneumoniae 12 3578, version 2.01. It holds 495 reactions.
Reactions are grouped by the subsystem they have in other AGORA2 strains.

reaction | equation | compartment | EC | gene rule | PMID
formaldehyde diffusion extracellular to periplasm | formaldehyde [extracellular] ⇌ formaldehyde [periplasm] | several | - | - | -
Free Diffusion, periplasmatic | formaldehyde [periplasm] ⇌ formaldehyde [cytoplasm] | several | - | - | -
5-Fluorocytosine diffusion extracellular to periplasm | 5-Fluorocytosine [extracellular] ⇌ 5-Fluorocytosine [periplasm] | several | - | - | -
5-fluorocytosine transport via Faciliated Diffusion, periplasmatic | 5-Fluorocytosine [periplasm] ⇌ 5-Fluorocytosine [cytoplasm] | several | - | - | -
Fe2+ diffusion extracellular to periplasm | Fe2+ [extracellular] ⇌ Fe2+ [periplasm] | several | - | - | -
iron (II) transport via ABC system, periplasmatic | ATP [cytoplasm] + Fe2+ [periplasm] + Water [cytoplasm] → ADP [cytoplasm] + Fe2+ [cytoplasm] + proton [cytoplasm] + hydrogenphosphate [cytoplasm] | several | - | - | -
Fe3+ diffusion extracellular to periplasm | Fe3+ [extracellular] ⇌ Fe3+ [periplasm] | several | - | - | -
iron (III) transport via ABC system, periplasmatic | ATP [cytoplasm] + Fe3+ [periplasm] + Water [cytoplasm] → ADP [cytoplasm] + Fe3+ [cytoplasm] + proton [cytoplasm] + hydrogenphosphate [cytoplasm] | several | 3.6.3.30 | - | -
iron III transport, periplasmatic | Fe3+ [periplasm] → Fe3+ [cytoplasm] | several | - | - | -
Ferrichrome diffusion extracellular to periplasm | Ferrichrome [extracellular] ⇌ Ferrichrome [periplasm] | several | - | - | -
Ferrichrome transport via ABC module, periplasmatic | ATP [cytoplasm] + Ferrichrome [periplasm] + Water [cytoplasm] → ADP [cytoplasm] + Ferrichrome [cytoplasm] + proton [cytoplasm] + hydrogenphosphate [cytoplasm] | several | 3.6.3.34 | - | -
Formate diffusion extracellular to periplasm | Formate [extracellular] ⇌ Formate [periplasm] | several | - | - | -
formate transport in via proton symport, periplasmatic | Formate [periplasm] + proton [periplasm] ⇌ Formate [cytoplasm] + proton [cytoplasm] | several | - | - | -
D-Fructose diffusion extracellular to periplasm | D-Fructose [extracellular] ⇌ D-Fructose [periplasm] | several | - | - | -
D-fructose transport via PEP:Pyr PTS, periplasmatic | D-Fructose [periplasm] + Phosphoenolpyruvate [cytoplasm] → D-Fructose 1-phosphate [cytoplasm] + Pyruvate [cytoplasm] | several | - | - | -
Transport of D-Fructose via Uniport, periplasmatic | D-Fructose [periplasm] ⇌ D-Fructose [cytoplasm] | several | - | - | -
L-Fucose 1-phosphate diffusion extracellular to periplasm | L-Fucose 1-phosphate [extracellular] ⇌ L-Fucose 1-phosphate [periplasm] | several | - | - | -
Fucose 1-phosphate transport via phosphate antiport, periplasmatic | L-Fucose 1-phosphate [periplasm] + 2 hydrogenphosphate [cytoplasm] ⇌ L-Fucose 1-phosphate [cytoplasm] + 2 hydrogenphosphate [periplasm] | several | - | - | -
L-fucose diffusion extracellular to periplasm | L-fucose [extracellular] ⇌ L-fucose [periplasm] | several | - | - | -
L-fucose transport via proton symport (2 per proton), periplasmatic | 2 L-fucose [periplasm] + proton [periplasm] ⇌ 2 L-fucose [cytoplasm] + proton [cytoplasm] | several | - | - | -
Fumarate diffusion extracellular to periplasm | Fumarate [extracellular] ⇌ Fumarate [periplasm] | several | - | - | -
Fumarate transport via proton symport (2 H), periplasmatic | Fumarate [periplasm] + 2 proton [periplasm] → Fumarate [cytoplasm] + 2 proton [cytoplasm] | several | - | - | -
Fumarate transport via diffusion, periplasmatic | Fumarate [cytoplasm] ⇌ Fumarate [periplasm] | several | - | - | -
D-Glucose 6-phosphate diffusion extracellular to periplasm | D-Glucose 6-phosphate [extracellular] ⇌ D-Glucose 6-phosphate [periplasm] | several | - | - | -
Glucose-6-phosphate transport via phosphate antiport, periplasmatic | D-Glucose 6-phosphate [periplasm] + 2 hydrogenphosphate [cytoplasm] → D-Glucose 6-phosphate [cytoplasm] + 2 hydrogenphosphate [periplasm] | several | - | - | -
D-Galactonate diffusion extracellular to periplasm | D-Galactonate [extracellular] ⇌ D-Galactonate [periplasm] | several | - | - | -
D-galactonate transport via proton symport, reversible, periplasmatic | D-Galactonate [periplasm] + proton [periplasm] ⇌ D-Galactonate [cytoplasm] + proton [cytoplasm] | several | - | - | -
D-Galactarate diffusion extracellular to periplasm | D-Galactarate [extracellular] ⇌ D-Galactarate [periplasm] | several | - | - | -
galactarate transport in via proton symport, periplasmatic | D-Galactarate [periplasm] + proton [periplasm] ⇌ D-Galactarate [cytoplasm] + proton [cytoplasm] | several | - | - | -
galactitol diffusion extracellular to periplasm | galactitol [extracellular] ⇌ galactitol [periplasm] | several | - | - | -
Galactitol transport via PEP:Pyr PTS, periplasmatic | galactitol [periplasm] + Phosphoenolpyruvate [cytoplasm] → Galactitol 1-phosphate [cytoplasm] + Pyruvate [cytoplasm] | several | - | - | -
galacturonate transport in via proton symport, periplasmatic | D-Galacturonate [cytoplasm] + proton [cytoplasm] ⇌ D-Galacturonate [periplasm] + proton [periplasm] | several | - | - | -
D-Galacturonate diffusion extracellular to periplasm | D-Galacturonate [extracellular] ⇌ D-Galacturonate [periplasm] | several | - | - | -
D-Galactose diffusion extracellular to periplasm | D-Galactose [extracellular] ⇌ D-Galactose [periplasm] | several | - | - | -
D-galactose transport via ABC system, periplasmatic | ATP [cytoplasm] + D-Galactose [periplasm] + Water [cytoplasm] → ADP [cytoplasm] + D-Galactose [cytoplasm] + proton [cytoplasm] + hydrogenphosphate [cytoplasm] | several | 3.6.3.17 | - | -
Galactose Transport (Uniport), periplasmatic | D-Galactose [periplasm] ⇌ D-Galactose [cytoplasm] | several | - | - | -
D-Galactose Transport via Proton Symport, periplasmatic | D-Galactose [periplasm] + 2 proton [periplasm] → D-Galactose [cytoplasm] + 2 proton [cytoplasm] | several | - | - | -
D-Glucosamine diffusion extracellular to periplasm | D-Glucosamine [extracellular] ⇌ D-Glucosamine [periplasm] | several | - | - | -
D-glucosamine transport via PEP:Pyr PTS, periplasmatic | D-Glucosamine [periplasm] + Phosphoenolpyruvate [cytoplasm] → D-Glucosamine 6-phosphate [cytoplasm] + Pyruvate [cytoplasm] | several | - | - | -
Glycocholate diffusion extracellular to periplasm | glycocholate [extracellular] ⇌ glycocholate [periplasm] | several | - | - | -
D-gluconate diffusion extracellular to periplasm | D-gluconate [extracellular] ⇌ D-gluconate [periplasm] | several | - | - | -
D-gluconate transport via proton symport, reversible, periplasmatic | D-gluconate [periplasm] + proton [periplasm] ⇌ D-gluconate [cytoplasm] + proton [cytoplasm] | several | - | - | -
D-glucarate(2-) diffusion extracellular to periplasm | D-glucarate(2-) [extracellular] ⇌ D-glucarate(2-) [periplasm] | several | - | - | -
glucarate transport in via proton symport, periplasmatic | D-glucarate(2-) [periplasm] + proton [periplasm] ⇌ D-glucarate(2-) [cytoplasm] + proton [cytoplasm] | several | - | - | -
D-glucuronate diffusion extracellular to periplasm | D-glucuronate [extracellular] ⇌ D-glucuronate [periplasm] | several | - | - | -
glucuronate transport in via proton symport, periplasmatic | D-glucuronate [periplasm] + proton [periplasm] ⇌ D-glucuronate [cytoplasm] + proton [cytoplasm] | several | - | - | -
D-glucose diffusion extracellular to periplasm | D-glucose [extracellular] ⇌ D-glucose [periplasm] | several | - | - | -
D-glucose transport via ABC system, periplasmatic | ATP [cytoplasm] + D-glucose [periplasm] + Water [cytoplasm] → ADP [cytoplasm] + D-glucose [cytoplasm] + proton [cytoplasm] + hydrogenphosphate [cytoplasm] | several | 3.6.3.17 | - | -
D-glucose transport via PEP:Pyr PTS, periplasmatic | D-glucose [periplasm] + Phosphoenolpyruvate [cytoplasm] → D-Glucose 6-phosphate [cytoplasm] + Pyruvate [cytoplasm] | several | - | - | -
L-glutamine diffusion extracellular to periplasm | L-glutamine [extracellular] ⇌ L-glutamine [periplasm] | several | - | - | -
L-glutamine transport via ABC system, periplasmatic | ATP [cytoplasm] + L-glutamine [periplasm] + Water [cytoplasm] → ADP [cytoplasm] + L-glutamine [cytoplasm] + proton [cytoplasm] + hydrogenphosphate [cytoplasm] | several | 3.6.3.21 | - | -
L-glutamate diffusion extracellular to periplasm | L-glutamate [extracellular] ⇌ L-glutamate [periplasm] | several | - | - | -
L-glutamate transport via ABC system, periplasmatic | ATP [cytoplasm] + L-glutamate [periplasm] + Water [cytoplasm] → ADP [cytoplasm] + L-glutamate [cytoplasm] + proton [cytoplasm] + hydrogenphosphate [cytoplasm] | several | 3.6.3.21 | - | -
L-glutamate transport via proton symport, reversible, periplasmatic | L-glutamate [periplasm] + proton [periplasm] ⇌ L-glutamate [cytoplasm] + proton [cytoplasm] | several | - | - | -
Major Facilitator (Mfs) Tcdb:2.A.18.6.3, periplasmatic | L-glutamate [periplasm] + Sodium [periplasm] → L-glutamate [cytoplasm] + Sodium [cytoplasm] | several | - | - | -
Glycyl-L-asparagine diffusion extracellular to periplasm | Glycyl-L-asparagine [extracellular] ⇌ Glycyl-L-asparagine [periplasm] | several | - | - | -
Glycyl-L-asparagine transport via ABC system, periplasmatic | ATP [cytoplasm] + Glycyl-L-asparagine [periplasm] + Water [cytoplasm] → ADP [cytoplasm] + Glycyl-L-asparagine [cytoplasm] + proton [cytoplasm] + hydrogenphosphate [cytoplasm] | several | - | - | -
Glycyl-L-aspartate diffusion extracellular to periplasm | Glycyl-L-aspartate [extracellular] ⇌ Glycyl-L-aspartate [periplasm] | several | - | - | -
Glycyl-L-aspartate transport via ABC system, periplasmatic | ATP [cytoplasm] + Glycyl-L-aspartate [periplasm] + Water [cytoplasm] → ADP [cytoplasm] + Glycyl-L-aspartate [cytoplasm] + proton [cytoplasm] + hydrogenphosphate [cytoplasm] | several | - | - | -
glycine betaine diffusion extracellular to periplasm | glycine betaine [extracellular] ⇌ glycine betaine [periplasm] | several | - | - | -
Glycine betaine transport via ABC system, periplasmatic | ATP [cytoplasm] + glycine betaine [periplasm] + Water [cytoplasm] → ADP [cytoplasm] + glycine betaine [cytoplasm] + proton [cytoplasm] + hydrogenphosphate [cytoplasm] | several | - | - | -
Glycine betaine transport via proton symport, reversible, periplasmatic | glycine betaine [periplasm] + proton [periplasm] ⇌ glycine betaine [cytoplasm] + proton [cytoplasm] | several | - | - | -
Glycerol 3-phosphate diffusion extracellular to periplasm | Glycerol 3-phosphate [extracellular] ⇌ Glycerol 3-phosphate [periplasm] | several | - | - | -
sn-Glycerol 3-phosphate transport via ABC system, periplasmatic | ATP [cytoplasm] + Glycerol 3-phosphate [periplasm] + Water [cytoplasm] → ADP [cytoplasm] + Glycerol 3-phosphate [cytoplasm] + proton [cytoplasm] + hydrogenphosphate [cytoplasm] | several | 3.6.3.20 | - | -
glycerol-3-phosphate transport in via proton symport irreversible, periplasmatic | Glycerol 3-phosphate [periplasm] + proton [periplasm] → Glycerol 3-phosphate [cytoplasm] + proton [cytoplasm] | several | - | - | -
Gly-Cys diffusion extracellular to periplasm | Gly-Cys [extracellular] ⇌ Gly-Cys [periplasm] | several | - | - | -
Gly-Cys ABC transporter, periplasmatic | ATP [cytoplasm] + Gly-Cys [periplasm] + Water [cytoplasm] → ADP [cytoplasm] + Gly-Cys [cytoplasm] + proton [cytoplasm] + hydrogenphosphate [cytoplasm] | several | - | - | -
Glycerol diffusion extracellular to periplasm | Glycerol [extracellular] ⇌ Glycerol [periplasm] | several | - | - | -
Glycerol Transport via Channel, periplasmatic | Glycerol [cytoplasm] ⇌ Glycerol [periplasm] | several | - | - | -
Glycyl-L-glutamine diffusion extracellular to periplasm | Glycyl-L-glutamine [extracellular] ⇌ Glycyl-L-glutamine [periplasm] | several | - | - | -
Glycyl-L-glutamine transport via ABC system, periplasmatic | ATP [cytoplasm] + Glycyl-L-glutamine [periplasm] + Water [cytoplasm] → ADP [cytoplasm] + Glycyl-L-glutamine [cytoplasm] + proton [cytoplasm] + hydrogenphosphate [cytoplasm] | several | - | - | -
Glycyl-L-glutamate diffusion extracellular to periplasm | Glycyl-L-glutamate [extracellular] ⇌ Glycyl-L-glutamate [periplasm] | several | - | - | -
Glycyl-L-glutamate transport via ABC system, periplasmatic | ATP [cytoplasm] + Glycyl-L-glutamate [periplasm] + Water [cytoplasm] → ADP [cytoplasm] + Glycyl-L-glutamate [cytoplasm] + proton [cytoplasm] + hydrogenphosphate [cytoplasm] | several | - | - | -
Glycylleucine diffusion extracellular to periplasm | Glycylleucine [extracellular] ⇌ Glycylleucine [periplasm] | several | - | - | -
Transport of Glycylleucine by the Apical Pept1 Amino Acid Transporters, periplasmatic | Glycylleucine [periplasm] + proton [periplasm] → Glycylleucine [cytoplasm] + proton [cytoplasm] | several | - | - | -
Glycyl-L-methionine diffusion extracellular to periplasm | Glycyl-L-methionine [extracellular] ⇌ Glycyl-L-methionine [periplasm] | several | - | - | -
Glycyl-L-methionine transport via ABC system, periplasmatic | ATP [cytoplasm] + Glycyl-L-methionine [periplasm] + Water [cytoplasm] → ADP [cytoplasm] + Glycyl-L-methionine [cytoplasm] + proton [cytoplasm] + hydrogenphosphate [cytoplasm] | several | - | - | -
Glycylphenylalanine diffusion extracellular to periplasm | Glycylphenylalanine [extracellular] ⇌ Glycylphenylalanine [periplasm] | several | - | - | -
Glycyl-L-phenylalanine transport via ABC system, periplasmatic | ATP [cytoplasm] + Glycylphenylalanine [periplasm] + Water [cytoplasm] → ADP [cytoplasm] + Glycylphenylalanine [cytoplasm] + proton [cytoplasm] + hydrogenphosphate [cytoplasm] | several | - | - | -
Glycylproline diffusion extracellular to periplasm | Glycylproline [extracellular] ⇌ Glycylproline [periplasm] | several | - | - | -
Glycyl-L-proline transport via ABC system, periplasmatic | ATP [cytoplasm] + Glycylproline [periplasm] + Water [cytoplasm] → ADP [cytoplasm] + Glycylproline [cytoplasm] + proton [cytoplasm] + hydrogenphosphate [cytoplasm] | several | - | - | -
Glycyl-L-tyrosine diffusion extracellular to periplasm | Glycyl-L-tyrosine [extracellular] ⇌ Glycyl-L-tyrosine [periplasm] | several | - | - | -
Glycyl-L-tyrosine transport via ABC system, periplasmatic | ATP [cytoplasm] + Glycyl-L-tyrosine [periplasm] + Water [cytoplasm] → ADP [cytoplasm] + Glycyl-L-tyrosine [cytoplasm] + proton [cytoplasm] + hydrogenphosphate [cytoplasm] | several | - | - | -
Glycine diffusion extracellular to periplasm | Glycine [extracellular] ⇌ Glycine [periplasm] | several | - | - | -
Glycine Reversible Transport via Proton Symport, periplasmatic | Glycine [periplasm] + proton [periplasm] ⇌ Glycine [cytoplasm] + proton [cytoplasm] | several | - | - | -
Guanosine diffusion extracellular to periplasm | Guanosine [extracellular] ⇌ Guanosine [periplasm] | several | - | - | -
Guanosine Transport in via Proton Symport Reversible, periplasmatic | Guanosine [periplasm] + proton [periplasm] ⇌ Guanosine [cytoplasm] + proton [cytoplasm] | several | - | - | -
Water diffusion extracellular to periplasm | Water [extracellular] ⇌ Water [periplasm] | several | - | - | -
H2O Transport via Diffusion, periplasmatic | Water [periplasm] ⇌ Water [cytoplasm] | several | - | - | -
hydrogen transport, periplasmatic | Hydrogen [cytoplasm] ⇌ Hydrogen [periplasm] | several | - | - | -
Hydrogen diffusion extracellular to periplasm | Hydrogen [extracellular] ⇌ Hydrogen [periplasm] | several | - | - | -
Malonate diffusion extracellular to periplasm | Malonate [extracellular] ⇌ Malonate [periplasm] | several | - | - | -
Transport of malonate [extraorganism-cytosol](secondary symport), periplasmatic | Malonate [periplasm] + Sodium [periplasm] ⇌ Malonate [cytoplasm] + Sodium [cytoplasm] | several | - | - | -
Hexadecanoate (n-C16:0) diffusion extracellular to periplasm | Hexadecanoate (n-C16:0) [extracellular] ⇌ Hexadecanoate (n-C16:0) [periplasm] | several | - | - | -
Hexadecanoate transport via proton symport, periplasmatic | proton [periplasm] + Hexadecanoate (n-C16:0) [periplasm] → proton [cytoplasm] + Hexadecanoate (n-C16:0) [cytoplasm] | several | - | - | -
hexanesulfonate diffusion extracellular to periplasm | hexanesulfonate [extracellular] ⇌ hexanesulfonate [periplasm] | several | - | - | -
hexanesulfonate transport via ABC system, periplasmatic | ATP [cytoplasm] + Water [cytoplasm] + hexanesulfonate [periplasm] → ADP [cytoplasm] + proton [cytoplasm] + hexanesulfonate [cytoplasm] + hydrogenphosphate [cytoplasm] | several | - | - | -
Mercury (Hg+2) ABC transporter, periplasmatic | ATP [cytoplasm] + Water [cytoplasm] + Hg2+ [cytoplasm] → ADP [cytoplasm] + proton [cytoplasm] + Hg2+ [periplasm] + hydrogenphosphate [cytoplasm] | several | - | - | -
Hg2+ diffusion extracellular to periplasm | Hg2+ [extracellular] ⇌ Hg2+ [periplasm] | several | - | - | -
L-histidine diffusion extracellular to periplasm | L-histidine [extracellular] ⇌ L-histidine [periplasm] | several | - | - | -
Transport of L-Histidine by Y+ Transporter, periplasmatic | L-histidine [cytoplasm] ⇌ L-histidine [periplasm] | several | - | - | -
L-histidine transport via ABC system, periplasmatic | ATP [cytoplasm] + Water [cytoplasm] + L-histidine [periplasm] → ADP [cytoplasm] + proton [cytoplasm] + L-histidine [cytoplasm] + hydrogenphosphate [cytoplasm] | several | 3.6.3.21 | - | -
L histidine transport in via proton symport, periplasmatic | proton [periplasm] + L-histidine [periplasm] → proton [cytoplasm] + L-histidine [cytoplasm] | several | - | - | -
Hypoxanthine diffusion extracellular to periplasm | Hypoxanthine [extracellular] ⇌ Hypoxanthine [periplasm] | several | - | - | -
Hypoxanthine transport irreversible, periplasmatic | Hypoxanthine [periplasm] → Hypoxanthine [cytoplasm] | several | - | - | -
proton diffusion extracellular to periplasm | proton [extracellular] ⇌ proton [periplasm] | several | - | - | -
L-isoleucine diffusion extracellular to periplasm | L-isoleucine [extracellular] ⇌ L-isoleucine [periplasm] | several | - | - | -
L-isoleucine transport via ABC system, periplasmatic | ATP [cytoplasm] + Water [cytoplasm] + L-isoleucine [periplasm] → ADP [cytoplasm] + proton [cytoplasm] + L-isoleucine [cytoplasm] + hydrogenphosphate [cytoplasm] | several | - | - | -
L-isoleucine reversible transport via proton symport, periplasmatic | proton [periplasm] + L-isoleucine [periplasm] ⇌ proton [cytoplasm] + L-isoleucine [cytoplasm] | several | - | - | -
Transport of L-Isoleucine  via Sodium Symport, periplasmatic | L-isoleucine [periplasm] + Sodium [periplasm] → L-isoleucine [cytoplasm] + Sodium [cytoplasm] | several | - | - | -
myo-inositol diffusion extracellular to periplasm | myo-inositol [extracellular] ⇌ myo-inositol [periplasm] | several | - | - | -
Transport of Inositol via Proton Symport, periplasmatic | proton [periplasm] + myo-inositol [periplasm] ⇌ proton [cytoplasm] + myo-inositol [cytoplasm] | several | - | - | -
Inosine diffusion extracellular to periplasm | Inosine [extracellular] ⇌ Inosine [periplasm] | several | - | - | -
Inosine Transport in via Proton Symport, Reversible, periplasmatic | proton [periplasm] + Inosine [periplasm] ⇌ proton [cytoplasm] + Inosine [cytoplasm] | several | - | - | -
Isethionic acid diffusion extracellular to periplasm | Isethionic acid [extracellular] ⇌ Isethionic acid [periplasm] | several | - | - | -
isethionate transport via ABC system, periplasmatic | ATP [cytoplasm] + Water [cytoplasm] + Isethionic acid [periplasm] → ADP [cytoplasm] + proton [cytoplasm] + Isethionic acid [cytoplasm] + hydrogenphosphate [cytoplasm] | several | - | - | -
Isoniazid diffusion extracellular to periplasm | Isoniazid [extracellular] ⇌ Isoniazid [periplasm] | several | - | - | -
Isoniazid permease, periplasmatic | Isoniazid [periplasm] ⇌ Isoniazid [cytoplasm] | several | - | - | -
Kestopentaose (4 fru, 1 glc inulin-type fructo-oligosaccharide) diffusion extracellular to periplasm | Kestopentaose (4 fru, 1 glc inulin-type fructo-oligosaccharide) [extracellular] ⇌ Kestopentaose (4 fru, 1 glc inulin-type fructo-oligosaccharide) [periplasm] | several | - | - | -
Kestotetraose (3 fru, 1 glc inulin-type fructo-oligosaccharide) diffusion extracellular to periplasm | Kestotetraose (3 fru, 1 glc inulin-type fructo-oligosaccharide) [extracellular] ⇌ Kestotetraose (3 fru, 1 glc inulin-type fructo-oligosaccharide) [periplasm] | several | - | - | -
Kestose (2 fru, 1 glc inulin-type fructo-oligosaccharide) diffusion extracellular to periplasm | Kestose (2 fru, 1 glc inulin-type fructo-oligosaccharide) [extracellular] ⇌ Kestose (2 fru, 1 glc inulin-type fructo-oligosaccharide) [periplasm] | several | - | - | -
potassium diffusion extracellular to periplasm | potassium [extracellular] ⇌ potassium [periplasm] | several | - | - | -
potassium transport via uniport reversible (facilitated diffusion), periplasmatic | potassium [periplasm] ⇌ potassium [cytoplasm] | several | - | - | -
potassium proton antiporter irreversible, periplasmatic | proton [periplasm] + potassium [cytoplasm] → proton [cytoplasm] + potassium [periplasm] | several | - | - | -
Lactulose diffusion extracellular to periplasm | Lactulose [extracellular] ⇌ Lactulose [periplasm] | several | - | - | -
Lactulose transport via proton symport, periplasmatic | proton [periplasm] + Lactulose [periplasm] ⇌ proton [cytoplasm] + Lactulose [cytoplasm] | several | - | - | -
D-lactate diffusion extracellular to periplasm | D-lactate [extracellular] ⇌ D-lactate [periplasm] | several | - | - | -
D-Lactate Transport via Proton Symport, periplasmatic | proton [periplasm] + D-lactate [periplasm] ⇌ proton [cytoplasm] + D-lactate [cytoplasm] | several | - | - | -
L-lactate diffusion extracellular to periplasm | L-lactate [extracellular] ⇌ L-lactate [periplasm] | several | - | - | -
L-Lactate Reversible Transport via Proton Symport, periplasmatic | proton [periplasm] + L-lactate [periplasm] ⇌ proton [cytoplasm] + L-lactate [cytoplasm] | several | - | - | -
Lactose diffusion extracellular to periplasm | Lactose [extracellular] ⇌ Lactose [periplasm] | several | - | - | -
lactose transport via ABC system (import), periplasmatic | ATP [cytoplasm] + Water [cytoplasm] + Lactose [periplasm] → ADP [cytoplasm] + proton [cytoplasm] + Lactose [cytoplasm] + hydrogenphosphate [cytoplasm] | several | - | - | -
Lactose transport via proton symport, periplasmatic | proton [periplasm] + Lactose [periplasm] ⇌ proton [cytoplasm] + Lactose [cytoplasm] | several | - | - | -
L-cysteate(1-) diffusion extracellular to periplasm | L-cysteate(1-) [extracellular] ⇌ L-cysteate(1-) [periplasm] | several | - | - | -
L-cysteate transport via ABC system, periplasmatic | L-cysteate(1-) [periplasm] + ATP [cytoplasm] + Water [cytoplasm] → L-cysteate(1-) [cytoplasm] + ADP [cytoplasm] + proton [cytoplasm] + hydrogenphosphate [cytoplasm] | several | - | - | -
L-leucine diffusion extracellular to periplasm | L-leucine [extracellular] ⇌ L-leucine [periplasm] | several | - | - | -
L-leucine transport via ABC system, periplasmatic | ATP [cytoplasm] + Water [cytoplasm] + L-leucine [periplasm] → ADP [cytoplasm] + proton [cytoplasm] + L-leucine [cytoplasm] + hydrogenphosphate [cytoplasm] | several | - | - | -
L-leucine reversible transport via proton symport, periplasmatic | proton [periplasm] + L-leucine [periplasm] ⇌ proton [cytoplasm] + L-leucine [cytoplasm] | several | - | - | -
Transport of L-Leucine via Sodium Symport, periplasmatic | L-leucine [periplasm] + Sodium [periplasm] → L-leucine [cytoplasm] + Sodium [cytoplasm] | several | - | - | -
Glycodeoxycholic Acid diffusion extracellular to periplasm | Glycodeoxycholic Acid [extracellular] ⇌ Glycodeoxycholic Acid [periplasm] | several | - | - | -
Maltohexaose diffusion extracellular to periplasm | Maltohexaose [extracellular] ⇌ Maltohexaose [periplasm] | several | - | - | -
maltohexaose transport via ABC system, periplasmatic | ATP [cytoplasm] + Water [cytoplasm] + Maltohexaose [periplasm] → ADP [cytoplasm] + proton [cytoplasm] + Maltohexaose [cytoplasm] + hydrogenphosphate [cytoplasm] | several | - | - | -
maltotriose diffusion extracellular to periplasm | maltotriose [extracellular] ⇌ maltotriose [periplasm] | several | - | - | -
Maltotriose transport via ABC system, periplasmatic | ATP [cytoplasm] + Water [cytoplasm] + maltotriose [periplasm] → ADP [cytoplasm] + proton [cytoplasm] + maltotriose [cytoplasm] + hydrogenphosphate [cytoplasm] | several | 3.6.3 | - | -
Maltose diffusion extracellular to periplasm | Maltose [extracellular] ⇌ Maltose [periplasm] | several | - | - | -
maltose transport via ABC system, periplasmatic | ATP [cytoplasm] + Water [cytoplasm] + Maltose [periplasm] → ADP [cytoplasm] + proton [cytoplasm] + Maltose [cytoplasm] + hydrogenphosphate [cytoplasm] | several | 3.6.3.19 | - | -
maltose transport via PEP:Pyr PTS, periplasmatic | Maltose [periplasm] + Phosphoenolpyruvate [cytoplasm] → Maltose 6-phosphate [cytoplasm] + Pyruvate [cytoplasm] | several | - | - | -
(S)-malate(2-) diffusion extracellular to periplasm | L-malate [extracellular] ⇌ L-malate [periplasm] | several | - | - | -
na1[c]/malate symporter, periplasmatic | L-malate [periplasm] + Sodium [periplasm] ⇌ L-malate [cytoplasm] + Sodium [cytoplasm] | several | - | - | -
L-malate reversible transport via proton symport, periplasmatic | proton [periplasm] + L-malate [periplasm] ⇌ proton [cytoplasm] + L-malate [cytoplasm] | several | - | - | -
Malate transport via proton symport (2 H), periplasmatic | 2 proton [periplasm] + L-malate [periplasm] → 2 proton [cytoplasm] + L-malate [cytoplasm] | several | - | - | -
D-Mannose 6-phosphate diffusion extracellular to periplasm | D-Mannose 6-phosphate [extracellular] ⇌ D-Mannose 6-phosphate [periplasm] | several | - | - | -
Mannose-6-phosphate transport via phosphate antiport, periplasmatic | D-Mannose 6-phosphate [periplasm] + 2 hydrogenphosphate [cytoplasm] → D-Mannose 6-phosphate [cytoplasm] + 2 hydrogenphosphate [periplasm] | several | - | - | -
mannotriose (beta-1,4) diffusion extracellular to periplasm | mannotriose (beta-1,4) [extracellular] ⇌ mannotriose (beta-1,4) [periplasm] | several | - | - | -
mannotriose transport via ABC transporter, periplasmatic | ATP [cytoplasm] + Water [cytoplasm] + mannotriose (beta-1,4) [periplasm] → ADP [cytoplasm] + proton [cytoplasm] + mannotriose (beta-1,4) [cytoplasm] + hydrogenphosphate [cytoplasm] | several | - | - | -
D-Mannose diffusion extracellular to periplasm | D-Mannose [extracellular] ⇌ D-Mannose [periplasm] | several | - | - | -
mannose transport via ABC transporter, periplasmatic | ATP [cytoplasm] + Water [cytoplasm] + D-Mannose [periplasm] → ADP [cytoplasm] + proton [cytoplasm] + D-Mannose [cytoplasm] + hydrogenphosphate [cytoplasm] | several | - | - | -
D-mannose transport via PEP:Pyr PTS, periplasmatic | D-Mannose [periplasm] + Phosphoenolpyruvate [cytoplasm] → D-Mannose 6-phosphate [cytoplasm] + Pyruvate [cytoplasm] | several | - | - | -
Melibiose diffusion extracellular to periplasm | Melibiose [extracellular] ⇌ Melibiose [periplasm] | several | - | - | -
melibiose transport via ABC system (import), periplasmatic | ATP [cytoplasm] + Water [cytoplasm] + Melibiose [periplasm] → ADP [cytoplasm] + proton [cytoplasm] + Melibiose [cytoplasm] + hydrogenphosphate [cytoplasm] | several | - | - | -
Melibiose transport in via symport, reversible, periplasmatic | proton [periplasm] + Melibiose [periplasm] ⇌ proton [cytoplasm] + Melibiose [cytoplasm] | several | - | - | -